Dioxin degradation in Acinetobacter baumannii (strain 1656-2)
Subsystem of Path2Models BMID000000141895, a genome-scale metabolic model of Acinetobacter baumannii (strain 1656-2). It holds 4 reactions and 1 gene.
The model assigns no subsystems; reactions are grouped by the KEGG pathway of their KEGG reaction, so a group may be only a fragment of its pathway. Arrows are two-way because the pipeline did not curate directions.

reaction | equation | compartment | EC | gene rule | PMID
biphenyl,NADH2:oxygen oxidoreductase (2,3-hydroxylating) | H(+) + NADH(2-) + biphenyl + dioxygen <=> (1S,2R)-3-phenylcyclohexa-3,5-diene-1,2-diol + NAD(+) | intracellular | 1.14.12.18 | ABK1_0936 | -
biphenyl,NADH:oxygen oxidoreductase (2,3-hydroxylating) | H(+) + biphenyl + dioxygen + NADPH <=> (1S,2R)-3-phenylcyclohexa-3,5-diene-1,2-diol + NADP(+) | intracellular | 1.14.12.18 | ABK1_0936 | -
R05262 | H(+) + dioxygen + NADPH + 4-chlorobiphenyl <=> NADP(+) + (1S,2R)-3-(4-chlorophenyl)cyclohexa-3,5-diene-1,2-diol | intracellular | 1.14.12.18 | ABK1_0936 | -
biphenyl,NADH:oxygen oxidoreductase (2,3-hydroxylating) | H(+) + NADH(2-) + dioxygen + 4-chlorobiphenyl <=> (1S,2R)-3-(4-chlorophenyl)cyclohexa-3,5-diene-1,2-diol + NAD(+) | intracellular | 1.14.12.18 | ABK1_0936 | -